The Consensus Genome-Scale Metabolic Model of Yeast (vttresearch/Comp2GPR): Transport [vm, ce]
Organism: Saccharomyces cerevisiae S288C
8 reactions.

1. 1-phosphatidyl-1D-myo-inositol 3,5-bisphosphate (1-16:0, 2-16:1) transport, vacuolar membrane-cell envelope
   1-phosphatidyl-1D-myo-inositol 3,5-bisphosphate (1-16:0, 2-16:1) [vacuolar membrane] ⇌ 1-phosphatidyl-1D-myo-inositol 3,5-bisphosphate (1-16:0, 2-16:1) [cell envelope]

2. 1-phosphatidyl-1D-myo-inositol 3,5-bisphosphate (1-16:1, 2-16:1) transport, vacuolar membrane-cell envelope
   1-phosphatidyl-1D-myo-inositol 3,5-bisphosphate (1-16:1, 2-16:1) [vacuolar membrane] ⇌ 1-phosphatidyl-1D-myo-inositol 3,5-bisphosphate (1-16:1, 2-16:1) [cell envelope]

3. 1-phosphatidyl-1D-myo-inositol 3,5-bisphosphate (1-18:0, 2-16:1) transport, vacuolar membrane-cell envelope
   1-phosphatidyl-1D-myo-inositol 3,5-bisphosphate (1-18:0, 2-16:1) [vacuolar membrane] ⇌ 1-phosphatidyl-1D-myo-inositol 3,5-bisphosphate (1-18:0, 2-16:1) [cell envelope]

4. 1-phosphatidyl-1D-myo-inositol 3,5-bisphosphate (1-18:1, 2-16:1) transport, vacuolar membrane-cell envelope
   1-phosphatidyl-1D-myo-inositol 3,5-bisphosphate (1-18:1, 2-16:1) [vacuolar membrane] ⇌ 1-phosphatidyl-1D-myo-inositol 3,5-bisphosphate (1-18:1, 2-16:1) [cell envelope]

5. 1-phosphatidyl-1D-myo-inositol 3,5-bisphosphate (1-16:0, 2-18:1) transport, vacuolar membrane-cell envelope
   1-phosphatidyl-1D-myo-inositol 3,5-bisphosphate (1-16:0, 2-18:1) [vacuolar membrane] ⇌ 1-phosphatidyl-1D-myo-inositol 3,5-bisphosphate (1-16:0, 2-18:1) [cell envelope]

6. 1-phosphatidyl-1D-myo-inositol 3,5-bisphosphate (1-16:1, 2-18:1) transport, vacuolar membrane-cell envelope
   1-phosphatidyl-1D-myo-inositol 3,5-bisphosphate (1-16:1, 2-18:1) [vacuolar membrane] ⇌ 1-phosphatidyl-1D-myo-inositol 3,5-bisphosphate (1-16:1, 2-18:1) [cell envelope]

7. 1-phosphatidyl-1D-myo-inositol 3,5-bisphosphate (1-18:0, 2-18:1) transport, vacuolar membrane-cell envelope
   1-phosphatidyl-1D-myo-inositol 3,5-bisphosphate (1-18:0, 2-18:1) [vacuolar membrane] ⇌ 1-phosphatidyl-1D-myo-inositol 3,5-bisphosphate (1-18:0, 2-18:1) [cell envelope]

8. 1-phosphatidyl-1D-myo-inositol 3,5-bisphosphate (1-18:1, 2-18:1) transport, vacuolar membrane-cell envelope
   1-phosphatidyl-1D-myo-inositol 3,5-bisphosphate (1-18:1, 2-18:1) [vacuolar membrane] ⇌ 1-phosphatidyl-1D-myo-inositol 3,5-bisphosphate (1-18:1, 2-18:1) [cell envelope]